One carbon pool by folate in Clostridium sp. CAG:762
Subsystem of 1262837.0 (lanl/friendlyNets), a genome-scale metabolic model of Clostridium sp. CAG:762. It holds 6 reactions and 4 genes.
The model file names no subsystems; reactions are grouped by the subsystem or pathway that their identifiers have in BiGG, VMH, KEGG or MetaCyc, so a group may be only a fragment of its pathway.

- NADP + 5-10-Methylenetetrahydrofolate <-> 5-10-Methenyltetrahydrofolate + NADPH in the cytosol. 5,10-methylenetetrahydrofolate:NADP+ oxidoreductase (EC 1.5.1.5), encoded by CCZ57607.1 or CCZ57603.1.
- H2O + 5-10-Methenyltetrahydrofolate <-> 10-Formyltetrahydrofolate + H+ in the cytosol. 5,10-Methenyltetrahydrofolate 5-hydrolase(decyclizing) (EC 3.5.4.9), encoded by CCZ57607.1 or CCZ57603.1.
- H2O + 5-10-Methenyltetrahydrofolate <-> 5-Formyltetrahydrofolate + H+ in the cytosol. S-Aminomethyldihydrolipoylprotein:(6S)-tetrahydrofolate aminomethyltransferase (ammonia-forming) (EC 2.1.2.10), encoded by CCZ57511.1.
- NADP + Tetrahydrofolate <-> NADPH + H+ + Dihydrofolate in the cytosol. 5,6,7,8-Tetrahydrofolate:NADP+ oxidoreductase (EC 1.5.1.3), encoded by CCZ56852.1.
- Dihydrofolate + NADP <-> Folate + NADPH + H+ in the cytosol. Dihydrofolate:NADP+ oxidoreductase (EC 1.5.1.3), encoded by CCZ56852.1.
- NADPH + H+ + 5-10-Methylenetetrahydrofolate -> NADP + 5-Methyltetrahydrofolate in the cytosol. 5-methyltetrahydrofolate:NADP+ oxidoreductase (EC 1.5.1.20), no gene assigned.

Genes: CCZ57607.1, CCZ57603.1, CCZ57511.1, CCZ56852.1